One subsystem of ModelinRefCondition_sqdg184_6_9_12_15_c (bgoli/cbmpy-dev), a genome-scale metabolic model of an organism or community that the file does not name: 5 reactions.
The model file names no subsystems; reactions are grouped by the subsystem or pathway that their identifiers have in BiGG, VMH, KEGG or MetaCyc, so a group may be only a fragment of its pathway.

1. ferredoxin-nitrate reductase, EC 1.7.7.2
   2 H+ + 2 Reduced ferredoxin + Nitrate => H2O + 2 Oxidized ferredoxin + Nitric acid  (cytosol)

2. Ferredoxin-Nitrite Reductase, EC 1.7.7.1
   8 H+ + 6 Reduced ferredoxin + Nitric acid => 2 H2O + Ammonium + 6 Oxidized ferredoxin  (cytosol)

3. Cyanate aminohydrolase, EC 4.2.1.104
   3 H+ + Bicarbonate + Cyanate => 2 CO2 + Ammonium  (cytosol)

4. L-glutamate_ferredoxin oxidoreductase, EC 1.4.7.1
   2 H+ + 2-Oxoglutarate + L-Glutamine + 2 Reduced ferredoxin => 2 L-Glutamate + 2 Oxidized ferredoxin  (cytosol)

5. glycine cleavage system, cytosol, EC 1.4.4.2, 1.8.1.4, 2.1.2.10
   NADH + CO2 + Ammonium + 5,10-Methylenetetrahydrofolate => NAD+ + 5,6,7,8-Tetrahydrofolate + Glycine  (cytosol)

Subsystem: Nitrogen metabolism